Tropane, piperidine and pyridine alkaloid biosynthesis in Bacteroides fragilis (strain ATCC 25285 / NCTC 9343)
Subsystem of Path2Models BMID000000141444, a genome-scale metabolic model of Bacteroides fragilis (strain ATCC 25285 / NCTC 9343). It holds 2 reactions and 3 genes.
The model assigns no subsystems; reactions are grouped by the KEGG pathway of their KEGG reaction, so a group may be only a fragment of its pathway. Arrows are two-way because the pipeline did not curate directions.

- 2-oxoglutarate + L-phenylalanine <=> keto-phenylpyruvate + L-glutamate in the intracellular. L-Phenylalanine:2-oxoglutarate aminotransferase (EC 2.6.1.1, 2.6.1.24, 2.6.1.42, 2.6.1.5, 2.6.1.57, 2.6.1.58, 2.6.1.60, 2.6.1.7, 2.6.1.9), encoded by BF3028 or BF0545 or BF1601. KEGG R00694.
- pyruvate + L-phenylalanine <=> keto-phenylpyruvate + L-alanine zwitterion in the intracellular. L-phenylalanine:pyruvate aminotransferase (EC 2.6.1.58), encoded by BF0545 or BF1601 or BF3028. KEGG R00692.

Genes: BF3028, BF0545, BF1601